One subsystem of halo_metacycmodel_100 (Halo-GEM), a genome-scale metabolic model of an organism that the file does not name: 3 reactions and 4 genes.

reaction | equation | compartment | EC | gene rule | PMID
alpha-D-glucose-1-phosphate cytidylyltransferase | CTP + alpha-D-glucopyranose 1-phosphate + H+ ⇌ CDP-alpha-D-glucose + diphosphate | system | 2.7.7.33 | TD01GL003263 | -
phosphoglucomutase;alpha-phosphoglucomutase | alpha-D-glucopyranose 1-phosphate ⇌ D-glucose-6-phosphate | system | 5.4.2.2 | TD01GL000504 or TD01GL002488 | -
myo-inositol 2-dehydrogenase | myo-inositol + NAD+ ⇌ scyllo-inosose + NADH + H+ | system | 1.1.1.18 | TD01GL003421 | 20133360

Subsystem: streptomycin biosynthesis